Benzoate degradation - Vibrio parahaemolyticus O1:Kuk FDA_R31
KEGG pathway vpf00362
Organism: Vibrio parahaemolyticus O1:Kuk FDA_R31 (Prokaryotes > Bacteria > other Gammaproteobacteria > Vibrio)
Derived from the reference map by orthology, which does not show that the pathway is active here.
Class: Metabolism > Xenobiotics biodegradation and metabolism

Reactions
3-Oxoadipyl-CoA => Succinyl-CoA + Acetyl-CoA. Succinyl-CoA + Acetyl-CoA <=> CoA + 3-Oxoadipyl-CoA (R00829, EC 2.3.1.16). Catalysed by acetyl-CoA acyltransferase: fadI (M634_13440), fadA (M634_01745).
3,4-Dihydroxybenzoate => 3-Carboxy-cis,cis-muconate. 3,4-Dihydroxybenzoate + Oxygen <=> 3-Carboxy-cis,cis-muconate (R01631, EC 1.13.11.3). Catalysed by protocatechuate 3,4-dioxygenase, beta subunit: M634_23340.
2-Carboxy-2,5-dihydro-5-oxofuran-2-acetate <=> 2-Oxo-2,3-dihydrofuran-5-acetate. 2-Carboxy-2,5-dihydro-5-oxofuran-2-acetate <=> 2-Oxo-2,3-dihydrofuran-5-acetate + CO2 (R03470, EC 4.1.1.44). Catalysed by 4-carboxymuconolactone decarboxylase: M634_20860.
3-Hydroxypimeloyl-CoA => 3-Oxopimeloyl-CoA. 3-Hydroxypimeloyl-CoA + NAD+ <=> 3-Oxopimeloyl-CoA + NADH + H+ (R05305, EC 1.1.1.35). Catalysed by 3-hydroxyacyl-CoA dehydrogenase / enoyl-CoA hydratase / 3-hydroxybutyryl-CoA epimerase: fadJ (M634_13435); 3-hydroxyacyl-CoA dehydrogenase / enoyl-CoA hydratase / 3-hydroxybutyryl-CoA epimerase / enoyl-CoA isomerase: fadB (M634_01740).
3-Oxopimeloyl-CoA => Glutaryl-CoA. 3-Oxopimeloyl-CoA + CoA <=> Glutaryl-CoA + Acetyl-CoA (R05586, EC 2.3.1.16). Catalysed by acetyl-CoA acyltransferase: fadI, fadA.
Crotonoyl-CoA => (S)-3-Hydroxybutanoyl-CoA. (S)-3-Hydroxybutanoyl-CoA <=> Crotonoyl-CoA + H2O (R03026, EC 4.2.1.17). Catalysed by 3-hydroxyacyl-CoA dehydrogenase / enoyl-CoA hydratase / 3-hydroxybutyryl-CoA epimerase: fadJ; 3-hydroxyacyl-CoA dehydrogenase / enoyl-CoA hydratase / 3-hydroxybutyryl-CoA epimerase / enoyl-CoA isomerase: fadB.
Acetoacetyl-CoA => Acetyl-CoA. 2 Acetyl-CoA <=> CoA + Acetoacetyl-CoA (R00238, EC 2.3.1.16, 2.3.1.9). Catalysed by acetyl-CoA C-acetyltransferase: M634_20530, M634_20935, M634_23445; acetyl-CoA acyltransferase: fadI, fadA.
Glutaconyl-1-CoA => Crotonoyl-CoA. Glutaconyl-1-CoA <=> Crotonoyl-CoA + CO2 (R03028, EC 1.3.8.6, 7.2.4.5). Catalysed by carboxybiotin decarboxylase: M634_15095.
